One subsystem of AGORA2 Salmonella enterica subsp enterica serovar Paratyphi C strain, a genome-scale metabolic model of Salmonella enterica subsp enterica serovar Paratyphi C strain, version 2.01: 38 reactions and 60 genes.

- H2O + Salicin 6-phosphate → 2-(Hydroxymethyl)phenol + D-Glucose 6-phosphate in the cytosol. 6-phospho-beta-glucosidase (EC 3.2.1.86), encoded by WP_001230139.1 or SPC_RS15490 or WP_000078784.1 or WP_001270473.1. MetaNetX MNXR68225.
- D-Glucose 6-phosphate ⇌ beta-D-glucose 6-phosphate in the cytosol. alpha-D-Glucose 6-phosphate ketol-isomerase (EC 5.3.1.9), encoded by WP_000790028.1 or SPC_RS21340. MetaNetX MNXR69084.
- beta-D-glucose 6-phosphate ⇌ D-Fructose 6-phosphate in the cytosol. beta-D-Glucose 6-phosphate ketol-isomerase (EC 5.3.1.9), encoded by SPC_RS21340 or WP_000790028.1. MetaNetX MNXR82946.
- ATP + D-Fructose 6-phosphate → ADP + D-Fructose 1,6-bisphosphate + H+ in the cytosol. Phosphofructokinase (EC 2.7.1.11), encoded by 476213.4.2474_23.peg or 476213.4.4229_22.peg. MetaNetX MNXR102507.
- D-Fructose 1,6-bisphosphate ⇌ Dihydroxyacetone phosphate + Glyceraldehyde 3-phosphate in the cytosol. Fructose-Bisphosphate Aldolase (EC 4.1.2.13), encoded by 476213.4.1616_4.peg or 476213.4.3197_5.peg or 476213.4.3920_5.peg. Rhea 14732; KEGG R01068; MetaNetX MNXR99459.
- Dihydroxyacetone phosphate ⇌ Glyceraldehyde 3-phosphate in the cytosol. Triose-Phosphate Isomerase (EC 5.3.1.1), encoded by 476213.4.4248_45.peg. KEGG R01015; MetaNetX MNXR104918.
- Glyceraldehyde 3-phosphate + NAD+ + phosphate ⇌ 3-Phospho-D-glyceroyl phosphate + H+ + NADH in the cytosol. Glyceraldehyde-3-Phosphate Dehydrogenase (EC 1.2.1.12, 1.2.1.59), encoded by 476213.4.2523_11.peg. Rhea 10303; KEGG R01061; MetaNetX MNXR100040.
- 3-Phospho-D-glyceroyl phosphate + H2O → 3-Phospho-D-glycerate + H+ + phosphate in the cytosol. Acylphosphatase (EC 3.6.1.7), encoded by SPC_RS13295. KEGG R01515; MetaNetX MNXR95410.
- 3-Phospho-D-glycerate + ATP ⇌ 3-Phospho-D-glyceroyl phosphate + ADP in the cytosol. Phosphoglycerate Kinase (EC 2.7.2.3), encoded by 476213.4.3198_30.peg. Rhea 14804; KEGG R01512; MetaNetX MNXR102538.
- 3-Phospho-D-glyceroyl phosphate ⇌ 2,3-bisphosphonato-D-glycerate(5-) + H+ in the cytosol. Diphosphoglyceromutase (EC 5.4.2.4), encoded by SPC_RS08140 or SPC_RS08080. MetaNetX MNXR97765.
- Glyceraldehyde 3-phosphate + NADP+ + phosphate ⇌ 3-Phospho-D-glyceroyl phosphate + H+ + NADPH in the cytosol. D-Glyceraldehyde-3-phosphate:NADP+ oxidoreductase(phosphorylating) (EC 1.2.1.13, 1.2.1.59), encoded by 476213.4.4690_12.peg or 476213.4.4691_12.peg. MetaNetX MNXR50925.
- D-Glycerate 2-phosphate ⇌ 3-Phospho-D-glycerate in the cytosol. Phosphoglycerate Mutase (EC 5.4.2.1, 5.4.2.11, 5.4.2.12), encoded by 476213.4.4748_33.peg or 476213.4.825_33.peg. Rhea 15904; KEGG R01518; MetaNetX MNXR102547.
- D-Fructose 1,6-bisphosphate + H2O → D-Fructose 6-phosphate + phosphate in the cytosol. Fructose-Bisphosphatase (EC 3.1.3.11), encoded by 476213.4.4252_10.peg or 476213.4.4601_8.peg. MetaNetX MNXR99465.
- D-Glucose 6-phosphate ⇌ D-Fructose 6-phosphate in the cytosol. Glucose-6-Phosphate Isomerase (EC 5.3.1.9), encoded by 476213.4.4343_27.peg. MetaNetX MNXR102535.
- D-Glucose 1-phosphate ⇌ D-Glucose 6-phosphate in the cytosol. Phosphoglucomutase (EC 5.4.2.2, 5.4.2.5, 5.4.2.8), encoded by SPC_RS03510. KEGG R08639; MetaNetX MNXR102548.
- H2O + Salicin 6-phosphate → 2-(Hydroxymethyl)phenol + beta-D-glucose 6-phosphate in the cytosol. Salicin 6 phosphate glucohydrolase (EC 3.2.1.86), encoded by (WP_000078784.1 or WP_001270473.1 or SPC_RS15490 or WP_001230139.1) or (WP_001230139.1 or WP_001270473.1 or WP_000078784.1 or SPC_RS15490). MetaNetX MNXR54928.
- Arbutin 6-phosphate + H2O → D-Glucose 6-phosphate + Hydroquinone in the cytosol. Arbutin 6-phosphate glucohydrolase (EC 3.2.1.86), encoded by WP_001230139.1 or WP_000078784.1 or WP_001270473.1 or SPC_RS15490. MetaNetX MNXR80352.
- Arbutin 6-phosphate + H2O → beta-D-glucose 6-phosphate + Hydroquinone in the cytosol. Arbutin 6-phosphate glucohydrolase (EC 3.2.1.86), encoded by (SPC_RS15490 or WP_000078784.1 or WP_001270473.1 or WP_001230139.1) or (WP_001230139.1 or WP_000078784.1 or WP_001270473.1 or SPC_RS15490). MetaNetX MNXR79708.
- Ethanol + NAD+ ⇌ Acetaldehyde + H+ + NADH in the cytosol. alcohol dehydrogenase (ethanol) (EC 1.1.1.1, 1.1.1.71), encoded by (SPC_RS23015 or WP_000645183.1 or SPC_RS10810 or WP_000152565.1 or SPC_RS09875) or (WP_000152565.1 or SPC_RS10810 or SPC_RS09875 or SPC_RS23015 or WP_000645183.1). Rhea 25293; KEGG R00754; MetaNetX MNXR95725.
- Acetaldehyde + H2O + NAD+ → Acetate + 2 H+ + NADH in the cytosol. Aldehyde Dehydrogenase (Acetaldehyde, NAD) (EC 1.2.1.3, 1.2.1.5), encoded by WP_001097663.1 or WP_000153509.1 or WP_000183995.1. Rhea 25297; KEGG R00710; MetaNetX MNXR95749.
- Acetate + ATP + CoA → Acetyl-CoA + AMP + Diphosphate in the cytosol. Acetyl Coenzyme A Synthetase (EC 6.2.1.1), encoded by WP_000083877.1 or SPC_RS21610. Rhea 23179; KEGG R00235; MetaNetX MNXR95413.
- S-Acetyldihydrolipoamide + CoA ⇌ Acetyl-CoA + dihydrolipoamide in the cytosol. pyruvate dehydrogenase (dihydrolipoamide) reversible (EC 2.3.1.12), encoded by SPC_RS00780. MetaNetX MNXR55828.
- dihydrolipoamide + NAD+ → H+ + lipoamide + NADH in the cytosol. pyruvate dehydrogenase (dihydrolipoamide dehydrogenase) (EC 1.8.1.4), encoded by SPC_RS02870 or WP_000972960.1. MetaNetX MNXR55548.
- Acetaldehyde + Thiamine diphosphate ⇌ Hydroxy ethyl Thiamin diphosphate in the cytosol. Thiamin diphosphate carboxylase, encoded by SPC_RS06205 or SPC_RS06205. MetaNetX MNXR73687.
- D-Glyceraldehyde + H2O + NAD+ → D-glycerate + 2 H+ + NADH in the cytosol. aldehyde dehydrogenase D glyceraldehyde NAD, encoded by WP_000183995.1 or WP_000153509.1 or WP_001097663.1.
- 6-Phospho-beta-D-glucosyl-(1,4)-D-glucose + H2O → D-Glucose 6-phosphate + D-glucose in the cytosol. 6-phospho-beta-glucosidase (EC 3.2.1.86), encoded by (WP_001230139.1 or WP_000078784.1 or WP_001270473.1 or SPC_RS15490) or (WP_001230139.1 or SPC_RS15490 or WP_001270473.1 or WP_000078784.1). MetaNetX MNXR93692.
- beta D-glucose ⇌ D-glucose in the cytosol. aldose 1-epimerase (glucose), reversible (EC 5.1.3.3), encoded by SPC_RS03820 or SPC_RS03835. MetaNetX MNXR93728.
- ATP + D-glucose → ADP + D-Glucose 6-phosphate + H+ in the cytosol. Hexokinase (D-Glucose:ATP) (EC 2.7.1.1, 2.7.1.2), encoded by WP_000170376.1 or SPC_RS06215. Rhea 17828; KEGG R00299; MetaNetX MNXR100612.
- D-Glycerate 2-phosphate ⇌ H2O + Phosphoenolpyruvate in the cytosol. Enolase (EC 4.2.1.11), encoded by 476213.4.3067_3.peg. Rhea 10167; KEGG R00658; MetaNetX MNXR97932.
- ADP + H+ + Phosphoenolpyruvate → ATP + Pyruvate in the cytosol. Pyruvate Kinase (EC 2.7.1.40), encoded by 476213.4.1876_36.peg or 476213.4.2419_36.peg. Rhea 18160; KEGG R00200; MetaNetX MNXR103371.
- L-lactate + NAD+ ⇌ H+ + NADH + Pyruvate in the cytosol. L-Lactate Dehydrogenase (EC 1.1.1.27), encoded by SPC_RS18745 or SPC_RS18745. Rhea 23447; KEGG R00703; MetaNetX MNXR101040.
- ATP + H2O + Pyruvate → AMP + 2 H+ + Phosphoenolpyruvate + phosphate in the cytosol. phosphoenolpyruvate synthase (EC 2.7.9.2), encoded by SPC_RS11875 or WP_000069334.1. MetaNetX MNXR4414.
- ATP + D-Fructose 1-phosphate → ADP + D-Fructose 1,6-bisphosphate + H+ in the cytosol. fructose-1-phosphate kinase (EC 2.7.1.56), encoded by ((WP_000091249.1 or SPC_RS07500) and unknown gene) or (SPC_RS03825 or WP_001049375.1). MetaNetX MNXR2301.
- D-Glucose 1-phosphate + H2O → D-glucose + phosphate in the cytosol. Glucose-1-phosphatase, irreversible, encoded by SPC_RS13120 or WP_000965695.1.
- ATP + D-Glucose 1-phosphate + H+ → ADP alpha-D-glucoside(2-) + Diphosphate in the cytosol. glucose-1-phosphate adenylyltransferase (EC 2.7.7.27), encoded by unknown gene and (SPC_RS17915 or WP_000253994.1). MetaNetX MNXR33815.
- ATP + beta D-glucose → ADP + beta-D-glucose 6-phosphate + H+ in the cytosol. ATPD-glucose 6-phosphotransferase (EC 2.7.1.1), encoded by WP_000170376.1 or SPC_RS06215. MetaNetX MNXR5673.
- 3-Phospho-D-erythronate ⇌ H2O + Phosphoenol-4-deoxy-3-tetrulosonate in the cytosol. 3-Phospho-D-erythronate hydro-lyase, encoded by SPC_RS07035 or WP_001255565.1.
- ATP + D-Tagatose 6-phosphate → ADP + H+ + D-Tagatose 1,6-biphosphate in the cytosol. Phosphofructokinase (EC 2.7.1.11), encoded by ((SPC_RS07500 or WP_000091249.1) and unknown gene) or SPC_RS20760 or (WP_001049375.1 or SPC_RS03825). MetaNetX MNXR4173.

Genes: WP_001230139.1, SPC_RS15490, WP_000078784.1, WP_001270473.1, WP_000083877.1, SPC_RS21610, SPC_RS13295, SPC_RS23015, WP_000645183.1, SPC_RS10810, WP_000152565.1, SPC_RS09875, WP_001097663.1, WP_000153509.1, WP_000183995.1, SPC_RS08140, SPC_RS08080, 476213.4.3067_3.peg, 476213.4.1616_4.peg, 476213.4.3197_5.peg, 476213.4.3920_5.peg, 476213.4.4252_10.peg, 476213.4.4601_8.peg, WP_000091249.1, SPC_RS07500, SPC_RS03825, WP_001049375.1, SPC_RS13120, WP_000965695.1, WP_000790028.1, SPC_RS21340, SPC_RS03820, SPC_RS03835, 476213.4.2523_11.peg, 476213.4.4690_12.peg, 476213.4.4691_12.peg, SPC_RS17915, WP_000253994.1, WP_000170376.1, SPC_RS06215, SPC_RS18745, SPC_RS00780, SPC_RS02870, WP_000972960.1, SPC_RS07035, WP_001255565.1, 476213.4.2474_23.peg, 476213.4.4229_22.peg, SPC_RS20760, 476213.4.4343_27.peg, 476213.4.3198_30.peg, 476213.4.4748_33.peg, 476213.4.825_33.peg, SPC_RS03510, SPC_RS11875, WP_000069334.1, 476213.4.1876_36.peg, 476213.4.2419_36.peg, SPC_RS06205, 476213.4.4248_45.peg

Subsystem: Glycolysis/gluconeogenesis